m9-EX_glc_e:3.72-EX_fru_e:0.66Context_Model (extrevaro/e-merlin): Transport, ABC system
Organism: Pseudomonas putida KT2440
29 reactions and 36 genes.
The model file names no subsystems; reactions are grouped by the subsystem or pathway that their identifiers have in BiGG, VMH, KEGG or MetaCyc, so a group may be only a fragment of its pathway.

- ATP C10H12N5O13P3 [cytosol] + L-Carnosine [periplasm] + H2O [cytosol] → ADP C10H12N5O10P2 [cytosol] + L-Carnosine [cytosol] + H+ [cytosol] + Phosphate [cytosol]. Carnosine transport via ABC system  periplasm, encoded by (PP_0878 and PP_0879 and PP_0880 and PP_0881 and PP_0882) or (PP_0878 and PP_0879 and PP_0880 and PP_0881 and PP_0884) or (PP_0878 and PP_0879 and PP_0880 and PP_0881 and PP_0885).
- ATP C10H12N5O13P3 [cytosol] + H2O [cytosol] + D-Lysine [periplasm] → ADP C10H12N5O10P2 [cytosol] + H+ [cytosol] + D-Lysine [cytosol] + Phosphate [cytosol]. D lysine transport via ABC system  periplasm, encoded by (PP_0280 and PP_0281 and PP_0282 and PP_0283) or (PP_3593 and PP_3594 and PP_3595 and PP_3597) or (PP_4483 and PP_4484 and PP_4485 and PP_4486).
- ATP C10H12N5O13P3 [cytosol] + N,N-Dimethylglycine [periplasm] + H2O [cytosol] → ADP C10H12N5O10P2 [cytosol] + N,N-Dimethylglycine [cytosol] + H+ [cytosol] + Phosphate [cytosol]. Glycine betaine transport via ABC system  periplasm, encoded by PP_0294 and PP_0295 and PP_0296.
- ATP C10H12N5O13P3 [cytosol] + L glycinylglutamine [periplasm] + H2O [cytosol] → ADP C10H12N5O10P2 [cytosol] + H+ [cytosol] + L glycinylglutamine [cytosol] + Phosphate [cytosol]. L Glycinylglutamine  Gly Gln  transport via ABC system  periplasm, encoded by (PP_0878 and PP_0879 and PP_0880 and PP_0881 and PP_0882) or (PP_0878 and PP_0879 and PP_0880 and PP_0881 and PP_0884) or (PP_0878 and PP_0879 and PP_0880 and PP_0881 and PP_0885).
- ATP C10H12N5O13P3 [cytosol] + L glycinylglutamate [periplasm] + H2O [cytosol] → ADP C10H12N5O10P2 [cytosol] + H+ [cytosol] + L glycinylglutamate [cytosol] + Phosphate [cytosol]. L Glycinylglutamate  Gly Glu  transport via ABC system  periplasm, encoded by (PP_0878 and PP_0879 and PP_0880 and PP_0881 and PP_0882) or (PP_0878 and PP_0879 and PP_0880 and PP_0881 and PP_0884) or (PP_0878 and PP_0879 and PP_0880 and PP_0881 and PP_0885).
- ATP C10H12N5O13P3 [cytosol] + Glycylglycine C4H8N2O3 [periplasm] + H2O [cytosol] → ADP C10H12N5O10P2 [cytosol] + H+ [cytosol] + Glycylglycine C4H8N2O3 [cytosol] + Phosphate [cytosol]. L Glycinilglycine  Gly Gly  transport via ABC system  periplasm, encoded by (PP_0878 and PP_0879 and PP_0880 and PP_0881 and PP_0882) or (PP_0878 and PP_0879 and PP_0880 and PP_0881 and PP_0884) or (PP_0878 and PP_0879 and PP_0880 and PP_0881 and PP_0885).
- ATP C10H12N5O13P3 [cytosol] + L Glycinylmethionine [periplasm] + H2O [cytosol] → ADP C10H12N5O10P2 [cytosol] + H+ [cytosol] + L Glycinylmethionine [cytosol] + Phosphate [cytosol]. L Glycinylmethionine  Gly Met  transport via ABC system  periplasm, encoded by (PP_0878 and PP_0879 and PP_0880 and PP_0881 and PP_0882) or (PP_0878 and PP_0879 and PP_0880 and PP_0881 and PP_0884) or (PP_0878 and PP_0879 and PP_0880 and PP_0881 and PP_0885).
- ATP C10H12N5O13P3 [cytosol] + Glycylphenylalanine [periplasm] + H2O [cytosol] → ADP C10H12N5O10P2 [cytosol] + H+ [cytosol] + Glycylphenylalanine [cytosol] + Phosphate [cytosol]. L Glycinilphenylalanin  Gly Phe  transport via ABC system  periplasm, encoded by (PP_0878 and PP_0879 and PP_0880 and PP_0881 and PP_0882) or (PP_0878 and PP_0879 and PP_0880 and PP_0881 and PP_0884) or (PP_0878 and PP_0879 and PP_0880 and PP_0881 and PP_0885).
- ATP C10H12N5O13P3 [cytosol] + L glycinylserine [periplasm] + H2O [cytosol] → ADP C10H12N5O10P2 [cytosol] + H+ [cytosol] + L glycinylserine [cytosol] + Phosphate [cytosol]. L Glycinylserine  Gly Ser  transport via ABC system  periplasm, encoded by (PP_0878 and PP_0879 and PP_0880 and PP_0881 and PP_0882) or (PP_0878 and PP_0879 and PP_0880 and PP_0881 and PP_0884) or (PP_0878 and PP_0879 and PP_0880 and PP_0881 and PP_0885).
- ATP C10H12N5O13P3 [cytosol] + H2O [cytosol] + L histidinylglycine [periplasm] → ADP C10H12N5O10P2 [cytosol] + H+ [cytosol] + L histidinylglycine [cytosol] + Phosphate [cytosol]. L Histidinylglycine  His Gly  transport via ABC system  periplasm, encoded by (PP_0878 and PP_0879 and PP_0880 and PP_0881 and PP_0882) or (PP_0878 and PP_0879 and PP_0880 and PP_0881 and PP_0884) or (PP_0878 and PP_0879 and PP_0880 and PP_0881 and PP_0885).
- ATP C10H12N5O13P3 [cytosol] + H2O [cytosol] + L histidinylhistidine [periplasm] → ADP C10H12N5O10P2 [cytosol] + H+ [cytosol] + L histidinylhistidine [cytosol] + Phosphate [cytosol]. L Histidinylhistidine  His His  transport via ABC system  periplasm, encoded by (PP_0878 and PP_0879 and PP_0880 and PP_0881 and PP_0882) or (PP_0878 and PP_0879 and PP_0880 and PP_0881 and PP_0884) or (PP_0878 and PP_0879 and PP_0880 and PP_0881 and PP_0885).
- ATP C10H12N5O13P3 [cytosol] + Leucylleucine [periplasm] + H2O [cytosol] → ADP C10H12N5O10P2 [cytosol] + H+ [cytosol] + Leucylleucine [cytosol] + Phosphate [cytosol]. L leucylleucine  leuleu  transport via ABC system  periplasm, encoded by (PP_0878 and PP_0879 and PP_0880 and PP_0881 and PP_0882) or (PP_0878 and PP_0879 and PP_0880 and PP_0881 and PP_0884) or (PP_0878 and PP_0879 and PP_0880 and PP_0881 and PP_0885).
- ATP C10H12N5O13P3 [cytosol] + H2O [cytosol] + Phenylacetaldehyde [periplasm] → ADP C10H12N5O10P2 [cytosol] + H+ [cytosol] + Phenylacetaldehyde [cytosol] + Phosphate [cytosol]. Phenylacetaldehyde transport via ABC system  periplasm, encoded by PP_3466 or (PP_2673 and PP_2676).
- ATP C10H12N5O13P3 [cytosol] + H2O [cytosol] + Phenethylamine [periplasm] → ADP C10H12N5O10P2 [cytosol] + H+ [cytosol] + Phosphate [cytosol] + Phenethylamine [cytosol]. Phenyl ethylamine transport via ABC system  periplasm, encoded by PP_3466.
- 5-Aminopentanoate [periplasm] + ATP C10H12N5O13P3 [cytosol] + H2O [cytosol] → 5-Aminopentanoate [cytosol] + ADP C10H12N5O10P2 [cytosol] + H+ [cytosol] + Phosphate [cytosol]. D amino valeric acid transport via ABC system  periplasm, encoded by PP_1137 and PP_1138 and PP_1139 and PP_1140 and PP_1141.
- L-alanine-L-glutamate [periplasm] + ATP C10H12N5O13P3 [cytosol] + H2O [cytosol] → L-alanine-L-glutamate [cytosol] + ADP C10H12N5O10P2 [cytosol] + H+ [cytosol] + Phosphate [cytosol]. L Alaninylglutamate  LalaLglu  transport via ABC system  periplasm, encoded by (PP_0878 and PP_0879 and PP_0880 and PP_0881 and PP_0882) or (PP_0878 and PP_0879 and PP_0880 and PP_0881 and PP_0884) or (PP_0878 and PP_0879 and PP_0880 and PP_0881 and PP_0885).
- ATP C10H12N5O13P3 [cytosol] + L alaninylhistidine [periplasm] + H2O [cytosol] → ADP C10H12N5O10P2 [cytosol] + L alaninylhistidine [cytosol] + H+ [cytosol] + Phosphate [cytosol]. L Alaninylhistidine  Ala His  transport via ABC system  periplasm, encoded by (PP_0878 and PP_0879 and PP_0880 and PP_0881 and PP_0882) or (PP_0878 and PP_0879 and PP_0880 and PP_0881 and PP_0884) or (PP_0878 and PP_0879 and PP_0880 and PP_0881 and PP_0885).
- ATP C10H12N5O13P3 [cytosol] + L alaninylleucine [periplasm] + H2O [cytosol] → ADP C10H12N5O10P2 [cytosol] + L alaninylleucine [cytosol] + H+ [cytosol] + Phosphate [cytosol]. L Alaninylleucine  Ala Leu  transport via ABC system  periplasm, encoded by (PP_0878 and PP_0879 and PP_0880 and PP_0881 and PP_0882) or (PP_0878 and PP_0879 and PP_0880 and PP_0881 and PP_0884) or (PP_0878 and PP_0879 and PP_0880 and PP_0881 and PP_0885).
- ATP C10H12N5O13P3 [cytosol] + L alaninylthreonine [periplasm] + H2O [cytosol] → ADP C10H12N5O10P2 [cytosol] + L alaninylthreonine [cytosol] + H+ [cytosol] + Phosphate [cytosol]. L Alaninylthreonine  Ala thr  transport via ABC system  periplasm, encoded by (PP_0878 and PP_0879 and PP_0880 and PP_0881 and PP_0882) or (PP_0878 and PP_0879 and PP_0880 and PP_0881 and PP_0884) or (PP_0878 and PP_0879 and PP_0880 and PP_0881 and PP_0885).
- ATP C10H12N5O13P3 [cytosol] + L alaninyltryptophan [periplasm] + H2O [cytosol] → ADP C10H12N5O10P2 [cytosol] + L alaninyltryptophan [cytosol] + H+ [cytosol] + Phosphate [cytosol]. L Alaninyltryptophan  Ala Trp  transport via ABC system  periplasm, encoded by (PP_0878 and PP_0879 and PP_0880 and PP_0881 and PP_0882) or (PP_0878 and PP_0879 and PP_0880 and PP_0881 and PP_0884) or (PP_0878 and PP_0879 and PP_0880 and PP_0881 and PP_0885).
- ATP C10H12N5O13P3 [cytosol] + Beta alanylL alanine [periplasm] + H2O [cytosol] → ADP C10H12N5O10P2 [cytosol] + Beta alanylL alanine [cytosol] + H+ [cytosol] + Phosphate [cytosol]. Beta alanyl L alanine transport via ABC system  periplasm, encoded by (PP_0878 and PP_0879 and PP_0880 and PP_0881 and PP_0882) or (PP_0878 and PP_0879 and PP_0880 and PP_0881 and PP_0884) or (PP_0878 and PP_0879 and PP_0880 and PP_0881 and PP_0885).
- ATP C10H12N5O13P3 [cytosol] + Beta alanyl beta alanine [periplasm] + H2O [cytosol] → ADP C10H12N5O10P2 [cytosol] + Beta alanyl beta alanine [cytosol] + H+ [cytosol] + Phosphate [cytosol]. Beta alanyl beta alanine transport via ABC system  periplasm, encoded by (PP_0878 and PP_0879 and PP_0880 and PP_0881 and PP_0882) or (PP_0878 and PP_0879 and PP_0880 and PP_0881 and PP_0884) or (PP_0878 and PP_0879 and PP_0880 and PP_0881 and PP_0885).
- ATP C10H12N5O13P3 [cytosol] + Beta alanylL glycine [periplasm] + H2O [cytosol] → ADP C10H12N5O10P2 [cytosol] + Beta alanylL glycine [cytosol] + H+ [cytosol] + Phosphate [cytosol]. Beta alanyl L glycine transport via ABC system  periplasm, encoded by (PP_0878 and PP_0879 and PP_0880 and PP_0881 and PP_0882) or (PP_0878 and PP_0879 and PP_0880 and PP_0881 and PP_0884) or (PP_0878 and PP_0879 and PP_0880 and PP_0881 and PP_0885).
- ATP C10H12N5O13P3 [cytosol] + Beta alanylL leucine [periplasm] + H2O [cytosol] → ADP C10H12N5O10P2 [cytosol] + Beta alanylL leucine [cytosol] + H+ [cytosol] + Phosphate [cytosol]. Beta alanyl L leucine transport via ABC system  periplasm, encoded by (PP_0878 and PP_0879 and PP_0880 and PP_0881 and PP_0882) or (PP_0878 and PP_0879 and PP_0880 and PP_0881 and PP_0884) or (PP_0878 and PP_0879 and PP_0880 and PP_0881 and PP_0885).
- ATP C10H12N5O13P3 [cytosol] + Beta Alaninamide [periplasm] + H2O [cytosol] → ADP C10H12N5O10P2 [cytosol] + Beta Alaninamide [cytosol] + H+ [cytosol] + Phosphate [cytosol]. Beta alanyl L alanine transport via ABC system  periplasm, encoded by (PP_0878 and PP_0879 and PP_0880 and PP_0881 and PP_0882) or (PP_0878 and PP_0879 and PP_0880 and PP_0881 and PP_0884) or (PP_0878 and PP_0879 and PP_0880 and PP_0881 and PP_0885).
- ATP C10H12N5O13P3 [cytosol] + H2O [cytosol] + D-Ornithine [periplasm] → ADP C10H12N5O10P2 [cytosol] + H+ [cytosol] + D-Ornithine [cytosol] + Phosphate [cytosol]. D Ornithine transport via ABC system  periplasm, encoded by PP_0280 and PP_0281 and PP_0282 and PP_0283.
- ATP C10H12N5O13P3 [cytosol] + H2O [cytosol] + D Valine [periplasm] → ADP C10H12N5O10P2 [cytosol] + H+ [cytosol] + Phosphate [cytosol] + D Valine [cytosol]. D valine transport via ABC system  periplasm, encoded by PP_4863 and PP_4864 and PP_4865 and PP_4866 and PP_4867.
- Cis 4 Hydroxy D proline [periplasm] + ATP C10H12N5O13P3 [cytosol] + H2O [cytosol] → Cis 4 Hydroxy D proline [cytosol] + ADP C10H12N5O10P2 [cytosol] + H+ [cytosol] + Phosphate [cytosol]. Cis 4 Hydroxy D proline transport via ABC system, encoded by PP_1259.
- Trans 4 Hydroxy L proline C5H9NO3 [periplasm] + ATP C10H12N5O13P3 [cytosol] + H2O [cytosol] → Trans 4 Hydroxy L proline C5H9NO3 [cytosol] + ADP C10H12N5O10P2 [cytosol] + H+ [cytosol] + Phosphate [cytosol]. Trans 4 Hydroxy D proline transport via ABC system, encoded by PP_1259.